pcSecPichia_NG (edkerk/pcSecYeastSpecies): Reactions with no subsystem (part 49 of 116)
Organism: Komagataella phaffii GS115
18053 reactions and 849 genes.

9488. r_PAS_chr2-1_0234_subunit_degradation
   292 H2O + 292 ATP + PAS_chr2-1_0234_subunit => 292 H+ + 292 Phosphate + 8 L-Glutamine + 23 L-Glutamate + 292 ADP + 7 L-Methionine + 14 L-Serine + 9 L-Alanine + 15 L-Aspartate + 15 Glycine + 8 L-Asparagine + 19 L-Arginine + 3 L-Tryptophan + 3 L-Phenylalanine + 28 L-Lysine + 6 L-Tyrosine + 8 L-Threonine + 18 L-Leucine + 6 L-Histidine + 16 L-Valine + 11 L-Proline + 9 L-Isoleucine  (cytoplasm)

9489. r_PAS_chr2-1_0245_subunit_degradation
   533 H2O + 533 ATP + PAS_chr2-1_0245_subunit => 533 H+ + 533 Phosphate + 22 L-Glutamine + 50 L-Glutamate + 533 ADP + 8 L-Methionine + 27 L-Serine + 25 L-Alanine + 32 L-Aspartate + 17 Glycine + 20 L-Asparagine + 28 L-Arginine + 2 L-Tryptophan + 9 L-Phenylalanine + 80 L-Lysine + 3 L-Tyrosine + 13 L-Threonine + 27 L-Leucine + 6 L-Histidine + 12 L-Valine + 11 L-Proline + 19 L-Isoleucine  (cytoplasm)

9490. r_PAS_chr2-1_0378_subunit_degradation
   564 H2O + 564 ATP + PAS_chr2-1_0378_subunit => 564 H+ + 564 Phosphate + 11 L-Glutamine + 36 L-Glutamate + 564 ADP + 10 L-Methionine + 25 L-Serine + 40 L-Alanine + 20 L-Aspartate + 26 Glycine + 15 L-Asparagine + 29 L-Arginine + 2 L-Tryptophan + 15 L-Phenylalanine + 34 L-Lysine + 10 L-Tyrosine + 26 L-Threonine + 3 L-Cysteine + 46 L-Leucine + 7 L-Histidine + 34 L-Valine + 19 L-Proline + 27 L-Isoleucine  (cytoplasm)

9491. r_PAS_chr2-1_0481_subunit_degradation
   187 H2O + 187 ATP + PAS_chr2-1_0481_subunit => 187 H+ + 187 Phosphate + 4 L-Glutamine + 5 L-Glutamate + 187 ADP + 4 L-Methionine + 11 L-Serine + 16 L-Alanine + 8 L-Aspartate + 17 Glycine + 2 L-Asparagine + 16 L-Arginine + 4 L-Phenylalanine + 9 L-Lysine + L-Tyrosine + 13 L-Threonine + L-Cysteine + 7 L-Leucine + 2 L-Histidine + 14 L-Valine + 6 L-Proline + 5 L-Isoleucine  (cytoplasm)

9492. r_PAS_chr2-1_0592_subunit_degradation
   2789 H2O + 2789 ATP + PAS_chr2-1_0592_subunit => 2789 H+ + 2789 Phosphate + 88 L-Glutamine + 123 L-Glutamate + 2789 ADP + 39 L-Methionine + 220 L-Serine + 103 L-Alanine + 119 L-Aspartate + 94 Glycine + 115 L-Asparagine + 109 L-Arginine + 19 L-Tryptophan + 98 L-Phenylalanine + 164 L-Lysine + 56 L-Tyrosine + 118 L-Threonine + 30 L-Cysteine + 234 L-Leucine + 30 L-Histidine + 148 L-Valine + 123 L-Proline + 117 L-Isoleucine  (cytoplasm)

9493. r_PAS_chr2-1_0606_subunit_degradation
   1222 H2O + 1222 ATP + PAS_chr2-1_0606_subunit => 1222 H+ + 1222 Phosphate + 38 L-Glutamine + 74 L-Glutamate + 1222 ADP + 18 L-Methionine + 78 L-Serine + 46 L-Alanine + 65 L-Aspartate + 56 Glycine + 40 L-Asparagine + 36 L-Arginine + 16 L-Tryptophan + 32 L-Phenylalanine + 79 L-Lysine + 21 L-Tyrosine + 61 L-Threonine + 11 L-Cysteine + 98 L-Leucine + 21 L-Histidine + 69 L-Valine + 14 L-Proline + 68 L-Isoleucine  (cytoplasm)

9494. r_PAS_chr2-1_0655_subunit_degradation
   669 H2O + 669 ATP + PAS_chr2-1_0655_subunit => 669 H+ + 669 Phosphate + 26 L-Glutamine + 41 L-Glutamate + 669 ADP + 12 L-Methionine + 26 L-Serine + 33 L-Alanine + 32 L-Aspartate + 36 Glycine + 23 L-Asparagine + 30 L-Arginine + 7 L-Tryptophan + 13 L-Phenylalanine + 43 L-Lysine + 16 L-Tyrosine + 37 L-Threonine + 2 L-Cysteine + 44 L-Leucine + 14 L-Histidine + 28 L-Valine + 25 L-Proline + 28 L-Isoleucine  (cytoplasm)

9495. r_PAS_chr2-1_0680_subunit_degradation
   699 H2O + 699 ATP + PAS_chr2-1_0680_subunit => 699 H+ + 699 Phosphate + 19 L-Glutamine + 42 L-Glutamate + 699 ADP + 6 L-Methionine + 58 L-Serine + 22 L-Alanine + 36 L-Aspartate + 21 Glycine + 39 L-Asparagine + 18 L-Arginine + 4 L-Tryptophan + 18 L-Phenylalanine + 33 L-Lysine + 15 L-Tyrosine + 37 L-Threonine + 6 L-Cysteine + 53 L-Leucine + 8 L-Histidine + 42 L-Valine + 13 L-Proline + 49 L-Isoleucine  (cytoplasm)

9496. r_PAS_chr2-1_0709_subunit_degradation
   1602 H2O + 1602 ATP + PAS_chr2-1_0709_subunit => 1602 H+ + 1602 Phosphate + 45 L-Glutamine + 108 L-Glutamate + 1602 ADP + 27 L-Methionine + 84 L-Serine + 67 L-Alanine + 78 L-Aspartate + 63 Glycine + 50 L-Asparagine + 70 L-Arginine + 10 L-Tryptophan + 63 L-Phenylalanine + 88 L-Lysine + 27 L-Tyrosine + 66 L-Threonine + 11 L-Cysteine + 132 L-Leucine + 23 L-Histidine + 78 L-Valine + 54 L-Proline + 90 L-Isoleucine  (cytoplasm)

9497. r_PAS_chr2-1_0725_subunit_degradation
   488 H2O + 488 ATP + PAS_chr2-1_0725_subunit => 488 H+ + 488 Phosphate + 11 L-Glutamine + 27 L-Glutamate + 488 ADP + 8 L-Methionine + 29 L-Serine + 21 L-Alanine + 19 L-Aspartate + 22 Glycine + 17 L-Asparagine + 19 L-Arginine + 4 L-Tryptophan + 11 L-Phenylalanine + 34 L-Lysine + 13 L-Tyrosine + 27 L-Threonine + 5 L-Cysteine + 34 L-Leucine + 7 L-Histidine + 38 L-Valine + 10 L-Proline + 21 L-Isoleucine  (cytoplasm)

9498. r_PAS_chr2-1_0781_subunit_degradation
   540 H2O + 540 ATP + PAS_chr2-1_0781_subunit => 540 H+ + 540 Phosphate + 20 L-Glutamine + 35 L-Glutamate + 540 ADP + 9 L-Methionine + 34 L-Serine + 23 L-Alanine + 24 L-Aspartate + 14 Glycine + 22 L-Asparagine + 28 L-Arginine + 4 L-Tryptophan + 18 L-Phenylalanine + 30 L-Lysine + 14 L-Tyrosine + 16 L-Threonine + 4 L-Cysteine + 54 L-Leucine + 5 L-Histidine + 23 L-Valine + 11 L-Proline + 29 L-Isoleucine  (cytoplasm)

9499. r_PAS_chr2-1_0861_subunit_degradation
   672 H2O + 672 ATP + PAS_chr2-1_0861_subunit => 672 H+ + 672 Phosphate + 31 L-Glutamine + 95 L-Glutamate + 672 ADP + 8 L-Methionine + 40 L-Serine + 28 L-Alanine + 51 L-Aspartate + 12 Glycine + 24 L-Asparagine + 11 L-Arginine + 2 L-Tryptophan + 19 L-Phenylalanine + 46 L-Lysine + 9 L-Tyrosine + 24 L-Threonine + L-Cysteine + 39 L-Leucine + 6 L-Histidine + 29 L-Valine + 18 L-Proline + 25 L-Isoleucine  (cytoplasm)

9500. r_PAS_chr2-1_0863_subunit_degradation
   681 H2O + 681 ATP + PAS_chr2-1_0863_subunit => 681 H+ + 681 Phosphate + 17 L-Glutamine + 41 L-Glutamate + 681 ADP + 8 L-Methionine + 40 L-Serine + 21 L-Alanine + 52 L-Aspartate + 38 Glycine + 30 L-Asparagine + 27 L-Arginine + 11 L-Tryptophan + 22 L-Phenylalanine + 34 L-Lysine + 10 L-Tyrosine + 34 L-Threonine + 5 L-Cysteine + 46 L-Leucine + 9 L-Histidine + 36 L-Valine + 17 L-Proline + 27 L-Isoleucine  (cytoplasm)

9501. r_PAS_chr2-2_0045_subunit_degradation
   2338 H2O + 2338 ATP + PAS_chr2-2_0045_subunit => 2338 H+ + 2338 Phosphate + 74 L-Glutamine + 129 L-Glutamate + 2338 ADP + 24 L-Methionine + 213 L-Serine + 119 L-Alanine + 95 L-Aspartate + 41 Glycine + 80 L-Asparagine + 69 L-Arginine + 10 L-Tryptophan + 106 L-Phenylalanine + 115 L-Lysine + 45 L-Tyrosine + 91 L-Threonine + 12 L-Cysteine + 252 L-Leucine + 26 L-Histidine + 117 L-Valine + 56 L-Proline + 126 L-Isoleucine  (cytoplasm)

9502. r_PAS_chr2-2_0055_subunit_degradation
   217 H2O + 217 ATP + PAS_chr2-2_0055_subunit => 217 H+ + 217 Phosphate + 10 L-Glutamine + 15 L-Glutamate + 217 ADP + 6 L-Methionine + 10 L-Serine + 17 L-Alanine + 11 L-Aspartate + 5 Glycine + 5 L-Asparagine + 11 L-Arginine + 2 L-Phenylalanine + 18 L-Lysine + 9 L-Tyrosine + 6 L-Threonine + 2 L-Cysteine + 16 L-Leucine + 6 L-Histidine + 9 L-Valine + 6 L-Proline + 4 L-Isoleucine  (cytoplasm)

9503. r_PAS_chr2-2_0099_subunit_degradation
   470 H2O + 470 ATP + PAS_chr2-2_0099_subunit => 470 H+ + 470 Phosphate + 18 L-Glutamine + 44 L-Glutamate + 470 ADP + 5 L-Methionine + 31 L-Serine + 30 L-Alanine + 40 L-Aspartate + 15 Glycine + 12 L-Asparagine + 25 L-Arginine + L-Tryptophan + 9 L-Phenylalanine + 45 L-Lysine + 8 L-Tyrosine + 13 L-Threonine + L-Cysteine + 26 L-Leucine + 6 L-Histidine + 11 L-Valine + 10 L-Proline + 13 L-Isoleucine  (cytoplasm)

9504. r_PAS_chr2-2_0129_subunit_degradation
   339 H2O + 339 ATP + PAS_chr2-2_0129_subunit => 339 H+ + 339 Phosphate + 10 L-Glutamine + 19 L-Glutamate + 339 ADP + 8 L-Methionine + 13 L-Serine + 16 L-Alanine + 9 L-Aspartate + 18 Glycine + 9 L-Asparagine + 15 L-Arginine + 3 L-Tryptophan + 6 L-Phenylalanine + 42 L-Lysine + 5 L-Tyrosine + 16 L-Threonine + L-Cysteine + 17 L-Leucine + 7 L-Histidine + 19 L-Valine + 13 L-Proline + 16 L-Isoleucine  (cytoplasm)

9505. r_PAS_chr2-2_0130_subunit_degradation
   465 H2O + 465 ATP + PAS_chr2-2_0130_subunit => 465 H+ + 465 Phosphate + 13 L-Glutamine + 57 L-Glutamate + 465 ADP + 14 L-Methionine + 37 L-Serine + 19 L-Alanine + 18 L-Aspartate + 17 Glycine + 16 L-Asparagine + 24 L-Arginine + 2 L-Tryptophan + 6 L-Phenylalanine + 43 L-Lysine + 7 L-Tyrosine + 17 L-Threonine + 25 L-Leucine + 3 L-Histidine + 15 L-Valine + 10 L-Proline + 16 L-Isoleucine  (cytoplasm)

9506. r_PAS_chr2-2_0196_subunit_degradation
   906 H2O + 906 ATP + PAS_chr2-2_0196_subunit => 906 H+ + 906 Phosphate + 24 L-Glutamine + 66 L-Glutamate + 906 ADP + 19 L-Methionine + 53 L-Serine + 20 L-Alanine + 53 L-Aspartate + 17 Glycine + 55 L-Asparagine + 37 L-Arginine + 2 L-Tryptophan + 41 L-Phenylalanine + 65 L-Lysine + 32 L-Tyrosine + 31 L-Threonine + 5 L-Cysteine + 74 L-Leucine + 16 L-Histidine + 29 L-Valine + 22 L-Proline + 37 L-Isoleucine  (cytoplasm)

9507. r_PAS_chr2-2_0242_subunit_degradation
   237 H2O + 237 ATP + PAS_chr2-2_0242_subunit => 237 H+ + 237 Phosphate + 11 L-Glutamine + 8 L-Glutamate + 237 ADP + 8 L-Methionine + 11 L-Serine + 5 L-Alanine + 15 L-Aspartate + 6 Glycine + 6 L-Asparagine + 13 L-Arginine + 2 L-Tryptophan + 8 L-Phenylalanine + 23 L-Lysine + 6 L-Tyrosine + 5 L-Threonine + 2 L-Cysteine + 20 L-Leucine + 7 L-Histidine + 15 L-Valine + 4 L-Proline + 9 L-Isoleucine  (cytoplasm)

9508. r_PAS_chr2-2_0379_subunit_degradation
   790 H2O + 790 ATP + PAS_chr2-2_0379_subunit => 790 H+ + 790 Phosphate + 20 L-Glutamine + 58 L-Glutamate + 790 ADP + 10 L-Methionine + 42 L-Serine + 53 L-Alanine + 46 L-Aspartate + 28 Glycine + 31 L-Asparagine + 35 L-Arginine + L-Tryptophan + 26 L-Phenylalanine + 53 L-Lysine + 15 L-Tyrosine + 29 L-Threonine + 5 L-Cysteine + 48 L-Leucine + 9 L-Histidine + 37 L-Valine + 30 L-Proline + 33 L-Isoleucine  (cytoplasm)

9509. r_PAS_chr3_0065_subunit_degradation
   2202 H2O + 2202 ATP + PAS_chr3_0065_subunit => 2202 H+ + 2202 Phosphate + 63 L-Glutamine + 129 L-Glutamate + 2202 ADP + 27 L-Methionine + 149 L-Serine + 83 L-Alanine + 123 L-Aspartate + 93 Glycine + 67 L-Asparagine + 71 L-Arginine + 14 L-Tryptophan + 83 L-Phenylalanine + 152 L-Lysine + 35 L-Tyrosine + 112 L-Threonine + 9 L-Cysteine + 152 L-Leucine + 25 L-Histidine + 140 L-Valine + 56 L-Proline + 112 L-Isoleucine  (cytoplasm)

9510. r_PAS_chr3_0094_subunit_degradation
   1298 H2O + 1298 ATP + PAS_chr3_0094_subunit => 1298 H+ + 1298 Phosphate + 38 L-Glutamine + 72 L-Glutamate + 1298 ADP + 20 L-Methionine + 108 L-Serine + 48 L-Alanine + 85 L-Aspartate + 36 Glycine + 52 L-Asparagine + 32 L-Arginine + 5 L-Tryptophan + 34 L-Phenylalanine + 108 L-Lysine + 25 L-Tyrosine + 57 L-Threonine + 3 L-Cysteine + 104 L-Leucine + 23 L-Histidine + 57 L-Valine + 40 L-Proline + 53 L-Isoleucine  (cytoplasm)

9511. r_PAS_chr3_0110_subunit_degradation
   850 H2O + 850 ATP + PAS_chr3_0110_subunit => 850 H+ + 850 Phosphate + 23 L-Glutamine + 79 L-Glutamate + 850 ADP + 14 L-Methionine + 64 L-Serine + 35 L-Alanine + 73 L-Aspartate + 19 Glycine + 30 L-Asparagine + 39 L-Arginine + 2 L-Tryptophan + 24 L-Phenylalanine + 89 L-Lysine + 19 L-Tyrosine + 27 L-Threonine + 3 L-Cysteine + 33 L-Leucine + 7 L-Histidine + 26 L-Valine + 18 L-Proline + 31 L-Isoleucine  (cytoplasm)

9512. r_PAS_chr3_0131_subunit_degradation
   245 H2O + 245 ATP + PAS_chr3_0131_subunit => 245 H+ + 245 Phosphate + 9 L-Glutamine + 6 L-Glutamate + 245 ADP + 5 L-Methionine + 9 L-Serine + 11 L-Alanine + 13 L-Aspartate + 7 Glycine + 5 L-Asparagine + 15 L-Arginine + 7 L-Phenylalanine + 22 L-Lysine + 6 L-Tyrosine + 8 L-Threonine + 5 L-Cysteine + 15 L-Leucine + 4 L-Histidine + 17 L-Valine + 12 L-Proline + 14 L-Isoleucine  (cytoplasm)

9513. r_PAS_chr3_0160_subunit_degradation
   380 H2O + 380 ATP + PAS_chr3_0160_subunit => 380 H+ + 380 Phosphate + 11 L-Glutamine + 23 L-Glutamate + 380 ADP + 7 L-Methionine + 16 L-Serine + 19 L-Alanine + 16 L-Aspartate + 12 Glycine + 17 L-Asparagine + 16 L-Arginine + 2 L-Tryptophan + 14 L-Phenylalanine + 28 L-Lysine + 8 L-Tyrosine + 11 L-Threonine + 2 L-Cysteine + 33 L-Leucine + 10 L-Histidine + 20 L-Valine + 13 L-Proline + 16 L-Isoleucine  (cytoplasm)

9514. r_PAS_chr3_0207_subunit_degradation
   686 H2O + 686 ATP + PAS_chr3_0207_subunit => 686 H+ + 686 Phosphate + 21 L-Glutamine + 40 L-Glutamate + 686 ADP + 8 L-Methionine + 50 L-Serine + 30 L-Alanine + 34 L-Aspartate + 33 Glycine + 33 L-Asparagine + 34 L-Arginine + 9 L-Tryptophan + 21 L-Phenylalanine + 45 L-Lysine + 14 L-Tyrosine + 28 L-Threonine + 9 L-Cysteine + 42 L-Leucine + 7 L-Histidine + 32 L-Valine + 16 L-Proline + 23 L-Isoleucine  (cytoplasm)

9515. r_PAS_chr3_0212_subunit_degradation
   848 H2O + 848 ATP + PAS_chr3_0212_subunit => 848 H+ + 848 Phosphate + 21 L-Glutamine + 75 L-Glutamate + 848 ADP + 10 L-Methionine + 40 L-Serine + 49 L-Alanine + 48 L-Aspartate + 37 Glycine + 26 L-Asparagine + 50 L-Arginine + 2 L-Tryptophan + 27 L-Phenylalanine + 78 L-Lysine + 11 L-Tyrosine + 23 L-Threonine + 2 L-Cysteine + 54 L-Leucine + 12 L-Histidine + 40 L-Valine + 21 L-Proline + 28 L-Isoleucine  (cytoplasm)

9516. r_PAS_chr3_0240_subunit_degradation
   596 H2O + 596 ATP + PAS_chr3_0240_subunit => 596 H+ + 596 Phosphate + 12 L-Glutamine + 25 L-Glutamate + 596 ADP + 12 L-Methionine + 50 L-Serine + 20 L-Alanine + 28 L-Aspartate + 24 Glycine + 23 L-Asparagine + 35 L-Arginine + 7 L-Tryptophan + 14 L-Phenylalanine + 39 L-Lysine + 15 L-Tyrosine + 32 L-Threonine + 4 L-Cysteine + 29 L-Leucine + 17 L-Histidine + 35 L-Valine + 14 L-Proline + 25 L-Isoleucine  (cytoplasm)

9517. r_PAS_chr3_0268_subunit_degradation
   478 H2O + 478 ATP + PAS_chr3_0268_subunit => 478 H+ + 478 Phosphate + 6 L-Glutamine + 27 L-Glutamate + 478 ADP + 6 L-Methionine + 29 L-Serine + 13 L-Alanine + 13 L-Aspartate + 32 Glycine + 14 L-Asparagine + 18 L-Arginine + 3 L-Tryptophan + 17 L-Phenylalanine + 28 L-Lysine + 10 L-Tyrosine + 25 L-Threonine + 6 L-Cysteine + 36 L-Leucine + 7 L-Histidine + 28 L-Valine + 16 L-Proline + 35 L-Isoleucine  (cytoplasm)

9518. r_PAS_chr3_0290_SP_degradation
   27 H2O + 27 ATP + PAS_chr3_0290_sp => 27 H+ + 27 Phosphate + 2 L-Glutamine + 2 L-Glutamate + 27 ADP + L-Methionine + 2 L-Alanine + L-Aspartate + L-Tryptophan + L-Tyrosine + L-Threonine + 2 L-Leucine + 3 L-Histidine + L-Valine + 4 L-Isoleucine  (cytoplasm)

9519. r_PAS_chr3_0344_subunit_degradation
   1651 H2O + 1651 ATP + PAS_chr3_0344_subunit => 1651 H+ + 1651 Phosphate + 55 L-Glutamine + 121 L-Glutamate + 1651 ADP + 26 L-Methionine + 106 L-Serine + 61 L-Alanine + 99 L-Aspartate + 71 Glycine + 65 L-Asparagine + 80 L-Arginine + 7 L-Tryptophan + 50 L-Phenylalanine + 96 L-Lysine + 36 L-Tyrosine + 55 L-Threonine + 10 L-Cysteine + 90 L-Leucine + 21 L-Histidine + 75 L-Valine + 62 L-Proline + 85 L-Isoleucine  (cytoplasm)

9520. r_PAS_chr3_0573_subunit_degradation
   750 H2O + 750 ATP + PAS_chr3_0573_subunit => 750 H+ + 750 Phosphate + 29 L-Glutamine + 77 L-Glutamate + 750 ADP + 11 L-Methionine + 42 L-Serine + 47 L-Alanine + 56 L-Aspartate + 29 Glycine + 26 L-Asparagine + 29 L-Arginine + 3 L-Tryptophan + 16 L-Phenylalanine + 63 L-Lysine + 19 L-Tyrosine + 22 L-Threonine + 48 L-Leucine + 5 L-Histidine + 23 L-Valine + 12 L-Proline + 21 L-Isoleucine  (cytoplasm)

9521. r_PAS_chr3_0681_subunit_degradation
   276 H2O + 276 ATP + PAS_chr3_0681_subunit => 276 H+ + 276 Phosphate + 9 L-Glutamine + 15 L-Glutamate + 276 ADP + 8 L-Methionine + 17 L-Serine + 10 L-Alanine + 11 L-Aspartate + 7 Glycine + 10 L-Asparagine + 9 L-Arginine + 3 L-Tryptophan + 7 L-Phenylalanine + 13 L-Lysine + 9 L-Tyrosine + 13 L-Threonine + 5 L-Cysteine + 19 L-Leucine + 9 L-Histidine + 14 L-Valine + 9 L-Proline + 17 L-Isoleucine  (cytoplasm)

9522. r_PAS_chr3_0683_subunit_degradation
   378 H2O + 378 ATP + PAS_chr3_0683_subunit => 378 H+ + 378 Phosphate + 16 L-Glutamine + 28 L-Glutamate + 378 ADP + 9 L-Methionine + 18 L-Serine + 21 L-Alanine + 15 L-Aspartate + 18 Glycine + 13 L-Asparagine + 20 L-Arginine + 5 L-Phenylalanine + 37 L-Lysine + 7 L-Tyrosine + 10 L-Threonine + 5 L-Cysteine + 19 L-Leucine + 8 L-Histidine + 17 L-Valine + 16 L-Proline + 10 L-Isoleucine  (cytoplasm)

9523. r_PAS_chr3_0684_subunit_degradation
   864 H2O + 864 ATP + PAS_chr3_0684_subunit => 864 H+ + 864 Phosphate + 29 L-Glutamine + 56 L-Glutamate + 864 ADP + 15 L-Methionine + 54 L-Serine + 41 L-Alanine + 39 L-Aspartate + 21 Glycine + 37 L-Asparagine + 45 L-Arginine + 2 L-Tryptophan + 20 L-Phenylalanine + 58 L-Lysine + 15 L-Tyrosine + 43 L-Threonine + 6 L-Cysteine + 79 L-Leucine + 12 L-Histidine + 41 L-Valine + 22 L-Proline + 31 L-Isoleucine  (cytoplasm)

9524. r_PAS_chr3_0722_subunit_degradation
   195 H2O + 195 ATP + PAS_chr3_0722_subunit => 195 H+ + 195 Phosphate + 7 L-Glutamine + 7 L-Glutamate + 195 ADP + 4 L-Methionine + 7 L-Serine + 4 L-Alanine + 11 L-Aspartate + 11 Glycine + 5 L-Asparagine + 9 L-Arginine + 3 L-Phenylalanine + 24 L-Lysine + 5 L-Tyrosine + 12 L-Threonine + 4 L-Cysteine + 13 L-Leucine + 4 L-Histidine + 7 L-Valine + 3 L-Proline + 11 L-Isoleucine  (cytoplasm)

9525. r_PAS_chr3_0738_subunit_degradation
   989 H2O + 989 ATP + PAS_chr3_0738_subunit => 989 H+ + 989 Phosphate + 31 L-Glutamine + 79 L-Glutamate + 989 ADP + 16 L-Methionine + 46 L-Serine + 43 L-Alanine + 56 L-Aspartate + 46 Glycine + 31 L-Asparagine + 42 L-Arginine + 3 L-Tryptophan + 23 L-Phenylalanine + 79 L-Lysine + 7 L-Tyrosine + 44 L-Threonine + L-Cysteine + 63 L-Leucine + 11 L-Histidine + 51 L-Valine + 31 L-Proline + 59 L-Isoleucine  (cytoplasm)

9526. r_PAS_chr3_0757_subunit_degradation
   730 H2O + 730 ATP + PAS_chr3_0757_subunit => 730 H+ + 730 Phosphate + 22 L-Glutamine + 43 L-Glutamate + 730 ADP + 9 L-Methionine + 39 L-Serine + 31 L-Alanine + 31 L-Aspartate + 16 Glycine + 29 L-Asparagine + 17 L-Arginine + 7 L-Tryptophan + 31 L-Phenylalanine + 49 L-Lysine + 30 L-Tyrosine + 34 L-Threonine + 5 L-Cysteine + 84 L-Leucine + 13 L-Histidine + 19 L-Valine + 22 L-Proline + 32 L-Isoleucine  (cytoplasm)

9527. r_PAS_chr3_0782_subunit_degradation
   1030 H2O + 1030 ATP + PAS_chr3_0782_subunit => 1030 H+ + 1030 Phosphate + 22 L-Glutamine + 53 L-Glutamate + 1030 ADP + 7 L-Methionine + 48 L-Serine + 53 L-Alanine + 49 L-Aspartate + 56 Glycine + 45 L-Asparagine + 32 L-Arginine + 16 L-Tryptophan + 35 L-Phenylalanine + 50 L-Lysine + 16 L-Tyrosine + 65 L-Threonine + 11 L-Cysteine + 83 L-Leucine + 19 L-Histidine + 61 L-Valine + 19 L-Proline + 54 L-Isoleucine  (cytoplasm)

9528. r_PAS_chr3_0785_subunit_degradation
   241 H2O + 241 ATP + PAS_chr3_0785_subunit => 241 H+ + 241 Phosphate + 13 L-Glutamine + 10 L-Glutamate + 241 ADP + 6 L-Methionine + 22 L-Serine + 11 L-Alanine + 14 L-Aspartate + 9 Glycine + 18 L-Asparagine + 13 L-Arginine + L-Tryptophan + 4 L-Phenylalanine + 23 L-Lysine + 3 L-Tyrosine + 9 L-Threonine + 10 L-Leucine + L-Histidine + 8 L-Valine + 2 L-Proline + 10 L-Isoleucine  (cytoplasm)

9529. r_PAS_chr3_0818_subunit_degradation
   707 H2O + 707 ATP + PAS_chr3_0818_subunit => 707 H+ + 707 Phosphate + 22 L-Glutamine + 43 L-Glutamate + 707 ADP + 9 L-Methionine + 41 L-Serine + 29 L-Alanine + 29 L-Aspartate + 33 Glycine + 21 L-Asparagine + 28 L-Arginine + 2 L-Tryptophan + 21 L-Phenylalanine + 55 L-Lysine + 11 L-Tyrosine + 31 L-Threonine + 4 L-Cysteine + 49 L-Leucine + 12 L-Histidine + 40 L-Valine + 22 L-Proline + 43 L-Isoleucine  (cytoplasm)

9530. r_PAS_chr3_0846_subunit_degradation
   1292 H2O + 1292 ATP + PAS_chr3_0846_subunit => 1292 H+ + 1292 Phosphate + 52 L-Glutamine + 76 L-Glutamate + 1292 ADP + 22 L-Methionine + 71 L-Serine + 48 L-Alanine + 59 L-Aspartate + 75 Glycine + 52 L-Asparagine + 57 L-Arginine + 12 L-Tryptophan + 34 L-Phenylalanine + 71 L-Lysine + 58 L-Tyrosine + 39 L-Threonine + 5 L-Cysteine + 80 L-Leucine + 28 L-Histidine + 46 L-Valine + 54 L-Proline + 56 L-Isoleucine  (cytoplasm)

9531. r_PAS_chr3_0903_subunit_degradation
   505 H2O + 505 ATP + PAS_chr3_0903_subunit => 505 H+ + 505 Phosphate + 20 L-Glutamine + 51 L-Glutamate + 505 ADP + 9 L-Methionine + 25 L-Serine + 21 L-Alanine + 24 L-Aspartate + 17 Glycine + 12 L-Asparagine + 25 L-Arginine + 4 L-Tryptophan + 5 L-Phenylalanine + 53 L-Lysine + 5 L-Tyrosine + 16 L-Threonine + 34 L-Leucine + 5 L-Histidine + 25 L-Valine + 22 L-Proline + 17 L-Isoleucine  (cytoplasm)

9532. r_PAS_chr3_0991_subunit_degradation
   414 H2O + 414 ATP + PAS_chr3_0991_subunit => 414 H+ + 414 Phosphate + 13 L-Glutamine + 20 L-Glutamate + 414 ADP + 7 L-Methionine + 24 L-Serine + 7 L-Alanine + 23 L-Aspartate + 14 Glycine + 18 L-Asparagine + 16 L-Arginine + L-Tryptophan + 15 L-Phenylalanine + 41 L-Lysine + 9 L-Tyrosine + 12 L-Threonine + 33 L-Leucine + 7 L-Histidine + 27 L-Valine + 19 L-Proline + 14 L-Isoleucine  (cytoplasm)

9533. r_PAS_chr3_1036_subunit_degradation
   760 H2O + 760 ATP + PAS_chr3_1036_subunit => 760 H+ + 760 Phosphate + 19 L-Glutamine + 41 L-Glutamate + 760 ADP + 6 L-Methionine + 66 L-Serine + 28 L-Alanine + 68 L-Aspartate + 30 Glycine + 37 L-Asparagine + 43 L-Arginine + 4 L-Tryptophan + 23 L-Phenylalanine + 57 L-Lysine + 14 L-Tyrosine + 27 L-Threonine + 3 L-Cysteine + 46 L-Leucine + 10 L-Histidine + 32 L-Valine + 13 L-Proline + 19 L-Isoleucine  (cytoplasm)

9534. r_PAS_chr3_1041_subunit_degradation
   163 H2O + 163 ATP + PAS_chr3_1041_subunit => 163 H+ + 163 Phosphate + 7 L-Glutamine + 6 L-Glutamate + 163 ADP + 3 L-Methionine + 9 L-Serine + 13 L-Alanine + 6 L-Aspartate + 4 Glycine + 7 L-Asparagine + 5 L-Arginine + 3 L-Phenylalanine + 8 L-Lysine + 2 L-Tyrosine + 8 L-Threonine + 2 L-Cysteine + 15 L-Leucine + L-Histidine + 9 L-Valine + 8 L-Proline + 11 L-Isoleucine  (cytoplasm)

9535. r_PAS_chr3_1103_subunit_degradation
   330 H2O + 330 ATP + PAS_chr3_1103_subunit => 330 H+ + 330 Phosphate + 10 L-Glutamine + 32 L-Glutamate + 330 ADP + 3 L-Methionine + 16 L-Serine + 17 L-Alanine + 15 L-Aspartate + 11 Glycine + 15 L-Asparagine + 27 L-Arginine + L-Tryptophan + 7 L-Phenylalanine + 34 L-Lysine + 7 L-Tyrosine + 12 L-Threonine + 15 L-Leucine + 4 L-Histidine + 12 L-Valine + 5 L-Proline + 12 L-Isoleucine  (cytoplasm)

9536. r_PAS_chr3_1118_subunit_degradation
   937 H2O + 937 ATP + PAS_chr3_1118_subunit => 937 H+ + 937 Phosphate + 31 L-Glutamine + 47 L-Glutamate + 937 ADP + 13 L-Methionine + 56 L-Serine + 33 L-Alanine + 44 L-Aspartate + 36 Glycine + 34 L-Asparagine + 45 L-Arginine + 3 L-Tryptophan + 22 L-Phenylalanine + 58 L-Lysine + 20 L-Tyrosine + 50 L-Threonine + 9 L-Cysteine + 86 L-Leucine + 16 L-Histidine + 49 L-Valine + 35 L-Proline + 35 L-Isoleucine  (cytoplasm)

9537. r_PAS_chr3_1129_subunit_degradation
   331 H2O + 331 ATP + PAS_chr3_1129_subunit => 331 H+ + 331 Phosphate + 12 L-Glutamine + 26 L-Glutamate + 331 ADP + 7 L-Methionine + 28 L-Serine + 19 L-Alanine + 16 L-Aspartate + 20 Glycine + 3 L-Asparagine + 11 L-Arginine + 8 L-Phenylalanine + 14 L-Lysine + 9 L-Tyrosine + 13 L-Threonine + 3 L-Cysteine + 27 L-Leucine + 5 L-Histidine + 15 L-Valine + 6 L-Proline + 14 L-Isoleucine  (cytoplasm)

9538. r_PAS_chr4_0030_subunit_degradation
   904 H2O + 904 ATP + PAS_chr4_0030_subunit => 904 H+ + 904 Phosphate + 19 L-Glutamine + 46 L-Glutamate + 904 ADP + 13 L-Methionine + 58 L-Serine + 36 L-Alanine + 42 L-Aspartate + 53 Glycine + 24 L-Asparagine + 38 L-Arginine + 4 L-Tryptophan + 29 L-Phenylalanine + 56 L-Lysine + 13 L-Tyrosine + 60 L-Threonine + 7 L-Cysteine + 71 L-Leucine + 19 L-Histidine + 43 L-Valine + 29 L-Proline + 37 L-Isoleucine  (cytoplasm)

9539. r_PAS_chr4_0105_subunit_degradation
   825 H2O + 825 ATP + PAS_chr4_0105_subunit => 825 H+ + 825 Phosphate + 23 L-Glutamine + 43 L-Glutamate + 825 ADP + 22 L-Methionine + 41 L-Serine + 42 L-Alanine + 49 L-Aspartate + 28 Glycine + 28 L-Asparagine + 53 L-Arginine + 3 L-Tryptophan + 19 L-Phenylalanine + 55 L-Lysine + 20 L-Tyrosine + 31 L-Threonine + 7 L-Cysteine + 54 L-Leucine + 15 L-Histidine + 41 L-Valine + 24 L-Proline + 38 L-Isoleucine  (cytoplasm)

9540. r_PAS_chr4_0185_subunit_degradation
   470 H2O + 470 ATP + PAS_chr4_0185_subunit => 470 H+ + 470 Phosphate + 8 L-Glutamine + 50 L-Glutamate + 470 ADP + 6 L-Methionine + 64 L-Serine + 29 L-Alanine + 18 L-Aspartate + 39 Glycine + 13 L-Asparagine + 22 L-Arginine + 2 L-Tryptophan + 14 L-Phenylalanine + 31 L-Lysine + 6 L-Tyrosine + 12 L-Threonine + 12 L-Leucine + 3 L-Histidine + 14 L-Valine + 13 L-Proline + 7 L-Isoleucine  (cytoplasm)

9541. r_PAS_chr4_0231_subunit_degradation
   995 H2O + 995 ATP + PAS_chr4_0231_subunit => 995 H+ + 995 Phosphate + 43 L-Glutamine + 74 L-Glutamate + 995 ADP + 15 L-Methionine + 51 L-Serine + 53 L-Alanine + 55 L-Aspartate + 36 Glycine + 28 L-Asparagine + 38 L-Arginine + 4 L-Tryptophan + 29 L-Phenylalanine + 83 L-Lysine + 14 L-Tyrosine + 36 L-Threonine + 6 L-Cysteine + 82 L-Leucine + 15 L-Histidine + 31 L-Valine + 28 L-Proline + 46 L-Isoleucine  (cytoplasm)

9542. r_PAS_chr4_0258_subunit_degradation
   432 H2O + 432 ATP + PAS_chr4_0258_subunit => 432 H+ + 432 Phosphate + 10 L-Glutamine + 21 L-Glutamate + 432 ADP + 7 L-Methionine + 30 L-Serine + 16 L-Alanine + 15 L-Aspartate + 12 Glycine + 17 L-Asparagine + 9 L-Arginine + 2 L-Tryptophan + 12 L-Phenylalanine + 39 L-Lysine + 7 L-Tyrosine + 22 L-Threonine + 2 L-Cysteine + 38 L-Leucine + 14 L-Histidine + 21 L-Valine + 15 L-Proline + 25 L-Isoleucine  (cytoplasm)

9543. r_PAS_chr4_0278_subunit_degradation
   677 H2O + 677 ATP + PAS_chr4_0278_subunit => 677 H+ + 677 Phosphate + 14 L-Glutamine + 53 L-Glutamate + 677 ADP + 8 L-Methionine + 41 L-Serine + 58 L-Alanine + 40 L-Aspartate + 20 Glycine + 14 L-Asparagine + 21 L-Arginine + 2 L-Tryptophan + 9 L-Phenylalanine + 73 L-Lysine + 14 L-Tyrosine + 27 L-Threonine + 56 L-Leucine + 7 L-Histidine + 34 L-Valine + 10 L-Proline + 21 L-Isoleucine  (cytoplasm)

9544. r_PAS_chr4_0299_subunit_degradation
   159 H2O + 159 ATP + PAS_chr4_0299_subunit => 159 H+ + 159 Phosphate + 5 L-Glutamine + 15 L-Glutamate + 159 ADP + 3 L-Methionine + 7 L-Serine + 7 L-Alanine + 14 L-Aspartate + Glycine + 8 L-Asparagine + 5 L-Arginine + 3 L-Tryptophan + 5 L-Phenylalanine + 14 L-Lysine + 2 L-Tyrosine + 11 L-Threonine + 12 L-Leucine + L-Histidine + 4 L-Valine + 3 L-Proline + 4 L-Isoleucine  (cytoplasm)

9545. r_PAS_chr4_0423_subunit_degradation
   674 H2O + 674 ATP + PAS_chr4_0423_subunit => 674 H+ + 674 Phosphate + 21 L-Glutamine + 45 L-Glutamate + 674 ADP + 6 L-Methionine + 25 L-Serine + 34 L-Alanine + 34 L-Aspartate + 28 Glycine + 22 L-Asparagine + 37 L-Arginine + 7 L-Tryptophan + 16 L-Phenylalanine + 53 L-Lysine + 12 L-Tyrosine + 31 L-Threonine + 6 L-Cysteine + 45 L-Leucine + 13 L-Histidine + 34 L-Valine + 21 L-Proline + 30 L-Isoleucine  (cytoplasm)

9546. r_PAS_chr4_0464_subunit_degradation
   1076 H2O + 1076 ATP + PAS_chr4_0464_subunit => 1076 H+ + 1076 Phosphate + 41 L-Glutamine + 86 L-Glutamate + 1076 ADP + 22 L-Methionine + 47 L-Serine + 52 L-Alanine + 67 L-Aspartate + 36 Glycine + 39 L-Asparagine + 44 L-Arginine + 10 L-Tryptophan + 26 L-Phenylalanine + 106 L-Lysine + 12 L-Tyrosine + 37 L-Threonine + 8 L-Cysteine + 71 L-Leucine + 12 L-Histidine + 52 L-Valine + 24 L-Proline + 37 L-Isoleucine  (cytoplasm)

9547. r_PAS_chr4_0512_subunit_degradation
   1066 H2O + 1066 ATP + PAS_chr4_0512_subunit => 1066 H+ + 1066 Phosphate + 43 L-Glutamine + 86 L-Glutamate + 1066 ADP + 16 L-Methionine + 60 L-Serine + 31 L-Alanine + 56 L-Aspartate + 38 Glycine + 37 L-Asparagine + 49 L-Arginine + 2 L-Tryptophan + 28 L-Phenylalanine + 84 L-Lysine + 25 L-Tyrosine + 52 L-Threonine + 2 L-Cysteine + 79 L-Leucine + 17 L-Histidine + 49 L-Valine + 27 L-Proline + 40 L-Isoleucine  (cytoplasm)

9548. r_PAS_chr4_0547_subunit_degradation
   232 H2O + 232 ATP + PAS_chr4_0547_subunit => 232 H+ + 232 Phosphate + 8 L-Glutamine + 23 L-Glutamate + 232 ADP + 3 L-Methionine + 25 L-Serine + 7 L-Alanine + 15 L-Aspartate + 8 Glycine + 13 L-Asparagine + 9 L-Arginine + 4 L-Phenylalanine + 18 L-Lysine + 4 L-Tyrosine + 7 L-Threonine + 21 L-Leucine + 2 L-Histidine + 6 L-Valine + 2 L-Proline + 5 L-Isoleucine  (cytoplasm)

9549. r_PAS_chr4_0661_subunit_degradation
   388 H2O + 388 ATP + PAS_chr4_0661_subunit => 388 H+ + 388 Phosphate + 13 L-Glutamine + 34 L-Glutamate + 388 ADP + 6 L-Methionine + 16 L-Serine + 17 L-Alanine + 32 L-Aspartate + 13 Glycine + 14 L-Asparagine + 22 L-Arginine + 5 L-Tryptophan + 3 L-Phenylalanine + 30 L-Lysine + 10 L-Tyrosine + 10 L-Threonine + 5 L-Cysteine + 23 L-Leucine + 4 L-Histidine + 24 L-Valine + 4 L-Proline + 15 L-Isoleucine  (cytoplasm)

9550. r_PAS_chr4_0667_subunit_degradation
   1123 H2O + 1123 ATP + PAS_chr4_0667_subunit => 1123 H+ + 1123 Phosphate + 33 L-Glutamine + 117 L-Glutamate + 1123 ADP + 20 L-Methionine + 69 L-Serine + 56 L-Alanine + 84 L-Aspartate + 36 Glycine + 38 L-Asparagine + 56 L-Arginine + 7 L-Tryptophan + 18 L-Phenylalanine + 98 L-Lysine + 14 L-Tyrosine + 44 L-Threonine + 61 L-Leucine + 13 L-Histidine + 44 L-Valine + 25 L-Proline + 32 L-Isoleucine  (cytoplasm)

9551. r_PAS_chr4_0701_subunit_degradation
   607 H2O + 607 ATP + PAS_chr4_0701_subunit => 607 H+ + 607 Phosphate + 22 L-Glutamine + 46 L-Glutamate + 607 ADP + 8 L-Methionine + 25 L-Serine + 33 L-Alanine + 35 L-Aspartate + 20 Glycine + 15 L-Asparagine + 25 L-Arginine + 5 L-Tryptophan + 29 L-Phenylalanine + 38 L-Lysine + 16 L-Tyrosine + 27 L-Threonine + 2 L-Cysteine + 39 L-Leucine + 11 L-Histidine + 28 L-Valine + 22 L-Proline + 22 L-Isoleucine  (cytoplasm)

9552. r_PAS_chr4_0716_subunit_degradation
   757 H2O + 757 ATP + PAS_chr4_0716_subunit => 757 H+ + 757 Phosphate + 26 L-Glutamine + 62 L-Glutamate + 757 ADP + 8 L-Methionine + 38 L-Serine + 35 L-Alanine + 41 L-Aspartate + 28 Glycine + 26 L-Asparagine + 27 L-Arginine + 4 L-Tryptophan + 24 L-Phenylalanine + 67 L-Lysine + 21 L-Tyrosine + 28 L-Threonine + 3 L-Cysteine + 56 L-Leucine + 4 L-Histidine + 35 L-Valine + 24 L-Proline + 27 L-Isoleucine  (cytoplasm)

9553. r_PAS_chr4_0717_subunit_degradation
   1053 H2O + 1053 ATP + PAS_chr4_0717_subunit => 1053 H+ + 1053 Phosphate + 38 L-Glutamine + 74 L-Glutamate + 1053 ADP + 14 L-Methionine + 66 L-Serine + 62 L-Alanine + 65 L-Aspartate + 43 Glycine + 29 L-Asparagine + 42 L-Arginine + 3 L-Tryptophan + 40 L-Phenylalanine + 78 L-Lysine + 18 L-Tyrosine + 53 L-Threonine + 65 L-Leucine + 14 L-Histidine + 44 L-Valine + 31 L-Proline + 32 L-Isoleucine  (cytoplasm)

9554. r_PAS_chr4_0728_subunit_degradation
   985 H2O + 985 ATP + PAS_chr4_0728_subunit => 985 H+ + 985 Phosphate + 38 L-Glutamine + 66 L-Glutamate + 985 ADP + 13 L-Methionine + 49 L-Serine + 48 L-Alanine + 51 L-Aspartate + 49 Glycine + 21 L-Asparagine + 46 L-Arginine + 5 L-Tryptophan + 23 L-Phenylalanine + 74 L-Lysine + 13 L-Tyrosine + 39 L-Threonine + 2 L-Cysteine + 79 L-Leucine + 18 L-Histidine + 53 L-Valine + 34 L-Proline + 38 L-Isoleucine  (cytoplasm)

9555. r_PAS_chr4_0742_subunit_degradation
   838 H2O + 838 ATP + PAS_chr4_0742_subunit => 838 H+ + 838 Phosphate + 23 L-Glutamine + 61 L-Glutamate + 838 ADP + 14 L-Methionine + 49 L-Serine + 40 L-Alanine + 36 L-Aspartate + 23 Glycine + 31 L-Asparagine + 36 L-Arginine + 6 L-Tryptophan + 30 L-Phenylalanine + 60 L-Lysine + 16 L-Tyrosine + 21 L-Threonine + 6 L-Cysteine + 80 L-Leucine + 14 L-Histidine + 39 L-Valine + 16 L-Proline + 45 L-Isoleucine  (cytoplasm)

9556. r_PAS_chr4_0750_subunit_degradation
   248 H2O + 248 ATP + PAS_chr4_0750_subunit => 248 H+ + 248 Phosphate + 14 L-Glutamine + 25 L-Glutamate + 248 ADP + 3 L-Methionine + 10 L-Serine + 6 L-Alanine + 16 L-Aspartate + 6 Glycine + 10 L-Asparagine + 12 L-Arginine + L-Tryptophan + 6 L-Phenylalanine + 29 L-Lysine + 7 L-Threonine + L-Cysteine + 18 L-Leucine + 2 L-Histidine + 11 L-Valine + 9 L-Proline + 6 L-Isoleucine  (cytoplasm)

9557. r_PAS_chr4_0761_subunit_degradation
   2327 H2O + 2327 ATP + PAS_chr4_0761_subunit => 2327 H+ + 2327 Phosphate + 85 L-Glutamine + 95 L-Glutamate + 2327 ADP + 16 L-Methionine + 202 L-Serine + 72 L-Alanine + 104 L-Aspartate + 51 Glycine + 110 L-Asparagine + 59 L-Arginine + 11 L-Tryptophan + 96 L-Phenylalanine + 116 L-Lysine + 60 L-Tyrosine + 99 L-Threonine + 16 L-Cysteine + 263 L-Leucine + 29 L-Histidine + 124 L-Valine + 46 L-Proline + 137 L-Isoleucine  (cytoplasm)

9558. r_PAS_chr4_0803_subunit_degradation
   380 H2O + 380 ATP + PAS_chr4_0803_subunit => 380 H+ + 380 Phosphate + 11 L-Glutamine + 28 L-Glutamate + 380 ADP + 8 L-Methionine + 13 L-Serine + 9 L-Alanine + 14 L-Aspartate + 13 Glycine + 18 L-Asparagine + 28 L-Arginine + L-Tryptophan + 21 L-Phenylalanine + 29 L-Lysine + 7 L-Tyrosine + 18 L-Threonine + L-Cysteine + 21 L-Leucine + 8 L-Histidine + 17 L-Valine + 15 L-Proline + 14 L-Isoleucine  (cytoplasm)

9559. r_PAS_chr4_0831_subunit_degradation
   1545 H2O + 1545 ATP + PAS_chr4_0831_subunit => 1545 H+ + 1545 Phosphate + 50 L-Glutamine + 68 L-Glutamate + 1545 ADP + 16 L-Methionine + 115 L-Serine + 55 L-Alanine + 66 L-Aspartate + 50 Glycine + 58 L-Asparagine + 44 L-Arginine + 12 L-Tryptophan + 71 L-Phenylalanine + 90 L-Lysine + 38 L-Tyrosine + 77 L-Threonine + 9 L-Cysteine + 127 L-Leucine + 31 L-Histidine + 73 L-Valine + 58 L-Proline + 82 L-Isoleucine  (cytoplasm)

9560. r_PAS_chr4_0872_subunit_degradation
   208 H2O + 208 ATP + PAS_chr4_0872_subunit => 208 H+ + 208 Phosphate + 10 L-Glutamine + 15 L-Glutamate + 208 ADP + 5 L-Methionine + 12 L-Serine + 6 L-Alanine + 11 L-Aspartate + 5 Glycine + 6 L-Asparagine + 21 L-Arginine + L-Tryptophan + 2 L-Phenylalanine + 22 L-Lysine + 2 L-Tyrosine + 6 L-Threonine + 12 L-Leucine + 6 L-Histidine + 5 L-Valine + 4 L-Proline + 10 L-Isoleucine  (cytoplasm)

9561. r_PAS_chr4_0901_subunit_degradation
   366 H2O + 366 ATP + PAS_chr4_0901_subunit => 366 H+ + 366 Phosphate + 6 L-Glutamine + 28 L-Glutamate + 366 ADP + 8 L-Methionine + 26 L-Serine + 15 L-Alanine + 22 L-Aspartate + 14 Glycine + 11 L-Asparagine + 22 L-Arginine + 14 L-Phenylalanine + 31 L-Lysine + 4 L-Tyrosine + 16 L-Threonine + L-Cysteine + 24 L-Leucine + 4 L-Histidine + 13 L-Valine + 8 L-Proline + 16 L-Isoleucine  (cytoplasm)

9562. r_PAS_chr4_0930_subunit_degradation
   964 H2O + 964 ATP + PAS_chr4_0930_subunit => 964 H+ + 964 Phosphate + 34 L-Glutamine + 68 L-Glutamate + 964 ADP + 8 L-Methionine + 60 L-Serine + 31 L-Alanine + 60 L-Aspartate + 23 Glycine + 38 L-Asparagine + 32 L-Arginine + 5 L-Tryptophan + 36 L-Phenylalanine + 72 L-Lysine + 19 L-Tyrosine + 39 L-Threonine + 4 L-Cysteine + 73 L-Leucine + 15 L-Histidine + 47 L-Valine + 33 L-Proline + 46 L-Isoleucine  (cytoplasm)

9563. r_PAS_chr4_0952_subunit_degradation
   305 H2O + 305 ATP + PAS_chr4_0952_subunit => 305 H+ + 305 Phosphate + 9 L-Glutamine + 23 L-Glutamate + 305 ADP + 4 L-Methionine + 20 L-Serine + 18 L-Alanine + 6 L-Aspartate + 11 Glycine + 18 L-Asparagine + 14 L-Arginine + 2 L-Tryptophan + 10 L-Phenylalanine + 31 L-Lysine + 5 L-Tyrosine + 12 L-Threonine + 19 L-Leucine + 6 L-Histidine + 9 L-Valine + 10 L-Proline + 9 L-Isoleucine  (cytoplasm)

9564. r_PAS_chr4_0966_subunit_degradation
   781 H2O + 781 ATP + PAS_chr4_0966_subunit => 781 H+ + 781 Phosphate + 23 L-Glutamine + 54 L-Glutamate + 781 ADP + 9 L-Methionine + 42 L-Serine + 39 L-Alanine + 28 L-Aspartate + 25 Glycine + 39 L-Asparagine + 34 L-Arginine + L-Tryptophan + 25 L-Phenylalanine + 56 L-Lysine + 17 L-Tyrosine + 30 L-Threonine + 7 L-Cysteine + 68 L-Leucine + 12 L-Histidine + 39 L-Valine + 22 L-Proline + 32 L-Isoleucine  (cytoplasm)

9565. dummyER_DSB_PDI_BIP_NEFS_complex Formation of folding complex with Kar2ATP and disulfide bond formation
   dummyER => dummyER_Kar2ATPcplx  (endoplasmic reticulum)

9566. dummyER_degradation_misfolding_c
   dummyER_misfolding => dummyER_subunit  (cytoplasm)

9567. dummyER DSB GPI G6 OG M1 M8 GLNG Golgi N linked glycosylation I sec ManI complex
   0.386776 H2O + dummyER_DSB_GPI_G6_OG_M1_M8 => 0.386776 man + dummyER_DSB_GPI_G6_OG_M1_M8_M5  (Golgi)

9568. dummyER DSB GPI G6 OG M1 M8 GLNG Golgi N linked glycosylation II sec ManII complex
   0.128925 H2O + dummyER_DSB_GPI_G6_OG_M1_M8_M5 => 0.128925 man + dummyER_DSB_GPI_G6_OG_M1_M8_M3  (Golgi)

9569. dummyER DSB GPI G6 OG M1 M8 GLNG Golgi N linked glycosylation III sec GnTI complex
   0.128925 UDP-N-acetyl-D-glucosamine + dummyER_DSB_GPI_G6_OG_M1_M8_M3 => 0.128925 H+ + 0.128925 UDP C9H11N2O12P2 + dummyER_DSB_GPI_G6_OG_M1_M8_GNG_M3GNA3  (Golgi)

9570. dummyER DSB GPI G6 OG M1 M8 GLNG Golgi N linked glycosylation II sec GnTII complex
   0.128925 UDP-N-acetyl-D-glucosamine + dummyER_DSB_GPI_G6_OG_M1_M8_GNG_M3GNA3 => 0.128925 H+ + 0.128925 UDP C9H11N2O12P2 + dummyER_DSB_GPI_G6_OG_M1_M8_GNG_M3GNA4  (Golgi)

9571. dummyER DSB GPI G6 OG M1 M8 GLNG Golgi N linked glycosylation II sec GalT complex
   0.257851 UDPgalactose + dummyER_DSB_GPI_G6_OG_M1_M8_GNG_M3GNA4 => 0.257851 UDP C9H11N2O12P2 + dummyER_DSB_GPI_G6_OG_M1_M8_GNG_M3GNA4G2  (Golgi)

9572. dummyER DSB GPI G6 OG M1 M8 GLNG Golgi N linked glycosylation II sec SiaT complex
   0.257851 cmpacnam + dummyER_DSB_GPI_G6_OG_M1_M8_GNG_M3GNA4G2 => 0.257851 CMP C9H12N3O8P + dummyER_DSB_GPI_G6_OG_M1_M8_GNG_M3GNA4G2S2  (Golgi)

9573. dummyER DSB GPI G6 OG M1 M8 GNG M3GNA4G2S2 GLOG Golgi O linked manosylation I sec KTR complex
   0.108917 GDP-D-mannose + dummyER_DSB_GPI_G6_OG_M1_M8_GNG_M3GNA4G2S2 => 0.108917 GDP + dummyER_DSB_GPI_G6_OG_M1_M8_GNG_M3GNA4G2S2_GOG_G1  (Golgi)

9574. dummyER_DSB_GPI_G6_OG_M1_M8_GNG_M3GNA4G2S2_GOG_G1 Mature
   dummyER_DSB_GPI_G6_OG_M1_M8_GNG_M3GNA4G2S2_GOG_G1 => dummyER_DSB_GPI_G6_OG_M1_M8_GNG_M3GNA4G2S2_GOG_G1_mature  (Golgi)

9575. 3'-phosphoadenylyl-sulfate sulfohydrolase;
   H2O + 3'-Phosphoadenylyl sulfate => 2 H+ + Adenosine 3',5'-bisphosphate + Sulfate  (cytoplasm)

9576. sulfate adenylyltransferase (ADP)
   H+ + ADP + Sulfate => Phosphate + Adenosine 5'-phosphosulfate  (cytoplasm)
   Genes: PAS_chr1-1_0323

9577. sulfate adenylyltransferase (ADP)
   Phosphate + Adenosine 5'-phosphosulfate => H+ + ADP + Sulfate  (cytoplasm)
   Genes: PAS_chr1-1_0323

9578. sulfate adenylyltransferase
   H+ + ATP + Sulfate => Diphosphate + Adenosine 5'-phosphosulfate  (cytoplasm)
   Genes: PAS_chr1-4_0253

9579. adenylyl-sulfate kinase
   ATP + Adenosine 5'-phosphosulfate => H+ + ADP + 3'-Phosphoadenylyl sulfate  (cytoplasm)
   Genes: PAS_chr3_0667

9580. 3',5'-bisphosphate nucleotidase (paps)
   H2O + 3'-Phosphoadenylyl sulfate => Phosphate + Adenosine 5'-phosphosulfate  (cytoplasm)
   Genes: PAS_chr2-1_0547

9581. phosphatidylglycerol phosphate phosphatase A, yeast-specific, mitochondrial
   H2O + Phosphatidylglycerophosphate, yeast-specific => Phosphate + Phosphatidylglycerol, yeast-specific  (mitochondrion)